One subsystem of Path2Models BMID000000140654, a genome-scale metabolic model of Methylobacterium extorquens (strain DSM 5838 / DM4): 14 reactions and 23 genes.
The model assigns no subsystems; reactions are grouped by the KEGG pathway of their KEGG reaction, so a group may be only a fragment of its pathway. Arrows are two-way because the pipeline did not curate directions.

reaction | equation | compartment | EC | gene rule | PMID
UDP-N-acetylmuramoyl-L-alanyl-D-glutamyl-meso-2,6-diaminoheptanedioate:D-alanyl-D-alanine ligase(ADP-forming) | H(+) + UDP-N-acetylmuramoyl-L-alanyl-D-glutamyl-6-carboxy-L-lysyl-D-alanyl-D-alanine + ADP + phosphate <=> UDP-N-acetylmuramoyl-L-alanyl-D-gamma-glutamyl-meso-2,6-diaminoheptanedioate(4-) + ATP + D-alanyl-D-alanine | intracellular | 6.3.2.10, 6.3.2.15 | METD_RS26050 [METDI5687] or MetaCyc_GJA1_5595_MONOMER | -
D-alanine:D-alanine ligase (ADP-forming) | H(+) + D-alanyl-D-alanine + ADP + phosphate <=> 2 D-alanine zwitterion + ATP | intracellular | 6.3.2.4 | METD_RS16775 [METDI3716] or MetaCyc_GJA1_3641_MONOMER | -
UDP-N-acetylmuramoyl-L-alanyl-D-glutamyl-L-lysine:alanyl-D-alanine ligase (ADP-forming) | H(+) + ADP + UDP-N-acetyl-alpha-D-muramoyl-L-alanyl-gamma-D-glutamyl-L-lysyl-D-alanyl-D-alanine + phosphate <=> ATP + D-alanyl-D-alanine + UDP-N-acetylmuramoyl-L-alanyl-D-gamma-glutamyl-L-lysine(3-) | intracellular | 6.3.2.10 | METD_RS26050 [METDI5687] | -
UDP-N-acetylmuramoyl-L-alanyl-D-glutamate:(L)-meso-2,6-diaminoheptanedioate gamma-ligase (ADP-forming) | H(+) + UDP-N-acetylmuramoyl-L-alanyl-D-gamma-glutamyl-meso-2,6-diaminoheptanedioate(4-) + ADP + phosphate <=> ATP + meso-2,6-diaminopimelic acid dizwitterion + UDP-N-acetylmuramoyl-L-alanyl-D-glutamate(4-) | intracellular | 6.3.2.13 | METD_RS26055 [METDI5688] or MetaCyc_GJA1_5596_MONOMER | -
UDP-N-acetylmuramoyl-L-alanine:D-glutamate ligase(ADP-forming) | H(+) + ADP + phosphate + UDP-N-acetylmuramoyl-L-alanyl-D-glutamate(4-) <=> UDP-N-acetylmuramoyl-L-alaninate(3-) + ATP + D-glutamate | intracellular | 6.3.2.9 | murD [METDI5685] or MetaCyc_GJA1_5593_MONOMER | -
UDP-N-acetylmuramate:L-alanine ligase (ADP-forming) | H(+) + UDP-N-acetylmuramoyl-L-alaninate(3-) + ADP + phosphate <=> ATP + L-alanine zwitterion + UDP-N-acetyl-alpha-D-muramate | intracellular | 6.3.2.8 | murC [METDI3712] or MetaCyc_GJA1_3637_MONOMER | -
UDP-N-acetylmuramate:NADP+ oxidoreductase | H(+) + NADH(2-) + UDP-N-acetyl-3-O-(1-carboxylatovinyl)-alpha-D-glucosamine <=> UDP-N-acetyl-alpha-D-muramate + NAD(+) | intracellular | 1.1.1.158 | murB [METDI3715] | -
UDP-N-acetylmuramate:NADP+ oxidoreductase | H(+) + UDP-N-acetyl-3-O-(1-carboxylatovinyl)-alpha-D-glucosamine + NADPH <=> NADP(+) + UDP-N-acetyl-alpha-D-muramate | intracellular | 1.1.1.158 | murB [METDI3715] or MetaCyc_GJA1_3640_MONOMER | -
undecaprenyl-diphosphate phosphohydrolase | H2O + Undecaprenyl diphosphate <=> H(+) + ditrans,octacis-undecaprenyl phosphate + phosphate | intracellular | 3.6.1.27 | METD_RS14130 [METDI3169] or MetaCyc_GJA1_3099_MONOMER | -
UDPMurAc(oyl-L-Ala-D-gamma-Glu-L-Lys-D-Ala-D-Ala):undecaprenyl-phosphate phospho-N-acetylmuramoyl-pentapeptide-transferase | undecaprenyldiphosphonato-N-acetylmuramoyl-L-alanyl-D-gamma-glutamyl-L-lysyl-D-alanyl-D-alanine + UMP(2-) <=> UDP-N-acetyl-alpha-D-muramoyl-L-alanyl-gamma-D-glutamyl-L-lysyl-D-alanyl-D-alanine + ditrans,octacis-undecaprenyl phosphate | intracellular | 2.7.8.13 | mraY [METDI5686] | -
UDP-N-acetylmuramoyl-L-alanyl-gamma-D-glutamyl-meso-2,6-diaminopimeloyl-D-alanyl-D-alanine:undecaprenyl-phosphate phospho-N-acetylmuramoyl-pentapeptide-transferase | UDP-N-acetylmuramoyl-L-alanyl-D-glutamyl-6-carboxy-L-lysyl-D-alanyl-D-alanine + ditrans,octacis-undecaprenyl phosphate <=> N-acetylmuramoyl-L-alanyl-D-glutamyl-meso-2,6-diaminopimelyl-D-alanyl-D-alanine-diphosphoundecaprenol + UMP(2-) | intracellular | 2.7.8.13 | mraY [METDI5686] or MetaCyc_GJA1_2732_MONOMER or MetaCyc_GJA1_5594_MONOMER | -
UDP-N-acetyl-D-glucosamine:undecaprenyl-diphospho-N-acetylmuramoyl-L-alanyl-gamma-D-glutamyl-meso-2,6-diaminopimeloyl-D-alanyl-D-alanine 4-beta-N-acetylglucosaminlytransferase | H(+) + N-acetylmuramoyl-L-alanyl-D-glutamyl-meso-2,6-diaminopimelyl-D-alanyl-D-alanine-diphosphoundecaprenyl-N-acetylglucosamine + UDP <=> N-acetylmuramoyl-L-alanyl-D-glutamyl-meso-2,6-diaminopimelyl-D-alanyl-D-alanine-diphosphoundecaprenol + UDP-N-acetyl-alpha-D-glucosamine(2-) | intracellular | 2.4.1.227 | murG [METDI3711] or MetaCyc_GJA1_80_MONOMER or MetaCyc_GJA1_1765_MONOMER or MetaCyc_GJA1_3636_MONOMER | -
Phosphoenolpyruvate:UDP-N-acetyl-D-glucosamine 1-carboxyvinyl-transferase | UDP-N-acetyl-alpha-D-glucosamine(2-) + phosphoenolpyruvate <=> UDP-N-acetyl-3-O-(1-carboxylatovinyl)-alpha-D-glucosamine + phosphate | intracellular | 2.5.1.7 | murA [METDI2752] or MetaCyc_GJA1_2687_MONOMER | -
UDP-N-acetyl-D-glucosamine:N-acetyl-alpha-D-muramyl(oyl-L-Ala-gamma-D-Glu-L-Lys-D-Ala-D-Ala)-diphosphoundecaprenol 4-beta-N-acetylglucosaminlytransferase | H(+) + undecaprenyldiphosphonato-N-acetyl-(N-acetylglucosaminyl)muramoyl-L-alanyl-gamma-D-glutamyl-L-lysyl-D-alanyl-D-alanine + UDP <=> undecaprenyldiphosphonato-N-acetylmuramoyl-L-alanyl-D-gamma-glutamyl-L-lysyl-D-alanyl-D-alanine + UDP-N-acetyl-alpha-D-glucosamine(2-) | intracellular | 2.4.1.227 | murG [METDI3711] or MetaCyc_GJA1_3636_MONOMER | -

Genes: METD_RS26050, MetaCyc_GJA1_5595_MONOMER, METD_RS26055, MetaCyc_GJA1_5596_MONOMER, murC, MetaCyc_GJA1_3637_MONOMER, murD, MetaCyc_GJA1_5593_MONOMER, METD_RS16775, MetaCyc_GJA1_3641_MONOMER, murA, MetaCyc_GJA1_2687_MONOMER, murB, MetaCyc_GJA1_3640_MONOMER, METD_RS14130, MetaCyc_GJA1_3099_MONOMER, murG, MetaCyc_GJA1_3636_MONOMER, mraY, MetaCyc_GJA1_2732_MONOMER, MetaCyc_GJA1_5594_MONOMER, MetaCyc_GJA1_80_MONOMER, MetaCyc_GJA1_1765_MONOMER

Subsystem: Peptidoglycan biosynthesis